Galactose metabolism in an organism or community that the file does not name
Subsystem of matlab_r5 (LabFisUFV/lista-GEM), a genome-scale metabolic model of an organism or community that the file does not name. It holds 14 reactions and 27 genes.
The model file names no subsystems; reactions are grouped by the subsystem or pathway that their identifiers have in BiGG, VMH, KEGG or MetaCyc, so a group may be only a fragment of its pathway.

1. alpha-glucosidase, EC 3.2.1.10, 3.2.1.20
   H2O + maltose → 2 D-glucose  (cytoplasm)
   Genes: ODQ68842.1 or ODQ69164.1 or ODQ69382.1 or ODQ69915.1 or ODQ69958.1 or ODQ71069.1 or ODQ71836.1 or ODQ72872.1 or ODQ72902.1 or ODQ73295.1 or ODQ75363.1
   Note: Included by getModelFromHomology

2. hexokinase (D-glucose:ATP), EC 2.7.1.1, 2.7.1.2
   ATP + D-glucose → ADP + D-glucose 6-phosphate + H+  (cytoplasm)
   Genes: ODQ72957.1 or ODQ76220.1 or ODQ72957.1 or ODQ76220.1
   Note: Included by getModelFromHomology

3. phosphoglucomutase, EC 5.4.2.2
   D-glucose 6-phosphate ⇌ D-glucose 1-phosphate  (cytoplasm)
   Genes: ODQ72706.1
   Note: Included by getModelFromHomology

4. UDPglucose--hexose-1-phosphate uridylyltransferase, EC 2.7.7.12
   alpha-D-galactose 1-phosphate + UDP-D-glucose ⇌ D-glucose 1-phosphate + UDP-D-galactose  (cytoplasm)
   Genes: ODQ69623.1
   Note: Included by getModelFromHomology

5. UTP-glucose-1-phosphate uridylyltransferase, EC 2.7.7.9
   D-glucose 1-phosphate + H+ + UTP ⇌ diphosphate + UDP-D-glucose  (cytoplasm)
   Genes: ODQ75666.1
   Note: Included by getModelFromHomology

6. UDPglucose 4-epimerase, EC 5.1.3.2, 5.1.3.3
   UDP-D-glucose ⇌ UDP-D-galactose  (cytoplasm)
   Genes: ODQ69622.1
   Note: Included by getModelFromHomology

7. hexokinase (D-fructose:ATP), EC 2.7.1.1
   ATP + D-fructose → ADP + D-fructose 6-phosphate + H+  (cytoplasm)
   Genes: ODQ72957.1 or ODQ76220.1 or ODQ72957.1 or ODQ76220.1
   Note: Included by getModelFromHomology

8. phosphofructokinase, EC 2.7.1.11
   ATP + D-fructose 6-phosphate → ADP + D-fructose 1,6-bisphosphate + H+  (cytoplasm)
   Genes: ODQ68926.1
   Note: Included by getModelFromHomology

9. hexokinase (D-mannose:ATP), EC 2.7.1.1
   ATP + D-mannose → ADP + D-mannose 6-phosphate + H+  (cytoplasm)
   Genes: ODQ72957.1 or ODQ76220.1 or ODQ72957.1 or ODQ76220.1
   Note: Included by getModelFromHomology

10. phosphofructokinase (s7p), EC 2.7.1.11
   ATP + sedoheptulose 7-phosphate → ADP + H+ + sedoheptulose 1,7-bisphosphate  (cytoplasm)
   Genes: ODQ68926.1
   Note: Included by getModelFromHomology

11. phosphopentomutase, EC 5.4.2.2, 5.4.2.7
   alpha-D-ribose 1-phosphate(2-) ⇌ ribose-5-phosphate  (cytoplasm)
   Genes: ODQ73134.1 or ODQ72706.1
   Note: Included by getModelFromHomology

12. sucrose hydrolyzing enxyme, EC 3.2.1.26
   H2O + sucrose → D-fructose + D-glucose  (extracellular)
   Genes: ODQ69462.1 or ODQ71018.1 or ODQ71402.1 or ODQ71430.1 or ODQ76778.1
   Note: Included by getModelFromHomology

13. galactokinase, EC 2.7.1.6
   ATP + D-galactose → ADP + alpha-D-galactose 1-phosphate + H+  (cytoplasm)
   Genes: ODQ69624.1 or ODQ69626.1 or ODQ72716.1
   Note: Identified from homology to Yarrowia lipolytica

14. galactose-1-phosphate uridylyltransferase, EC 2.7.7.12
   alpha-D-galactose 1-phosphate + H+ + UTP → diphosphate + UDP-D-galactose  (cytoplasm)
   Genes: ODQ69623.1
   Note: Included by getModelFromHomology

Genes: ODQ68842.1, ODQ69164.1, ODQ69382.1, ODQ69915.1, ODQ69958.1, ODQ71069.1, ODQ71836.1, ODQ72872.1, ODQ72902.1, ODQ73295.1, ODQ75363.1, ODQ69623.1, ODQ72957.1, ODQ76220.1, ODQ68926.1, ODQ72706.1, ODQ73134.1, ODQ69462.1, ODQ71018.1, ODQ71402.1, ODQ71430.1, ODQ76778.1, ODQ69622.1, ODQ75666.1, ODQ69624.1, ODQ69626.1, ODQ72716.1